One subsystem of AGORA2 Campylobacter jejuni subsp jejuni 6399, a genome-scale metabolic model of Campylobacter jejuni subsp jejuni 6399, version 2.01: 3 reactions and 2 genes.

- Dimethylallyl diphosphate + Isopentenyl diphosphate → Geranyl diphosphate + Diphosphate in the cytosol. Dimethylallyltranstransferase (EC 2.5.1.1), encoded by CJMHH3_RS02445 and unknown genes. Rhea 22411; KEGG R01658; MetaNetX MNXR97512.
- Geranyl diphosphate + Isopentenyl diphosphate → Farnesyl diphosphate + Diphosphate in the cytosol. Geranyltranstransferase (EC 2.5.1.10), encoded by (CJMHH3_RS02445 and unknown genes or CJMHH3_RS02445. Rhea 19364; KEGG R02003; MetaNetX MNXR99634.
- Farnesyl diphosphate + Isopentenyl diphosphate → Diphosphate + trans,trans,cis-Geranylgeranyl diphosphate in the cytosol. Farnesyltranstransferase (Trans, Trans, Cis-Geranylgeranyl Diphosphate-Generating) (EC 2.5.1.-), encoded by CJMHH3_RS01520. MetaNetX MNXR99666.

Genes: CJMHH3_RS02445, CJMHH3_RS01520

Subsystem: Cholesterol metabolism